Biosynthesis of vancomycin group antibiotics in Streptococcus parasanguinis FW213
Subsystem of Path2Models BMID000000142549, a genome-scale metabolic model of Streptococcus parasanguinis FW213. It holds 1 reaction and 1 gene.
The model assigns no subsystems; reactions are grouped by the KEGG pathway of their KEGG reaction, so a group may be only a fragment of its pathway. Arrows are two-way because the pipeline did not curate directions.

- H2O + dTDP-4-dehydro-6-deoxy-alpha-D-glucose <=> dTDP-alpha-D-glucose in the intracellular. dTDPglucose 4,6-hydro-lyase (EC 4.2.1.46), encoded by Spaf_1350.